Phosphatidylcholine Biosynthesis PC(22:6(4Z,7Z,10Z,13Z,16Z,19Z)/14:0) (SMP0014969, PW015840)

Organism: Homo sapiens
Category: Metabolite Pathway / Metabolic

Summary
Phosphatidylcholines (PC) are a class of phospholipids that incorporate a phosphocholine headgroup into a diacylglycerol backbone. They are the most abundant phospholipid in eukaryotic cell membranes and has both structural and signalling roles. In eukaryotes, there exist two phosphatidylcholine biosynthesis pathways: the Kennedy pathway and the methylation pathway. The Kennedy pathway begins with the direct phosphorylation of free choline into phosphocholine followed by conversion into CDP-choline and subsequently phosphatidylcholine. It is the major synthesis route in animals. The methylation pathway involves the 3 successive methylations of phosphatidylethanolamine to form phosphatidylcholine. The first reaction of the Kennedy pathway involves the cytosol-localized enzyme choline/ethanolamine kinase catalyzing the conversion of choline into phosphocholine. Second, choline-phosphate cytidylyltransferase, localized to the endoplasmic reticulum membrane, catalyzes the conversion of phosphocholine to CDP-choline. Last, choline/ethanolaminephosphotransferase catalyzes phosphatidylcholine biosynthesis from CDP-choline. It requires either magnesium or manganese ions as cofactors. A parallel Kennedy pathway forms phosphatidylethanolamine from ethanolamine - the only difference being a different enzyme, ethanolamine-phosphate cytidylyltransferase, catalyzing the second step. Phosphatidylethanolamine is also synthesized from phosphatidylserine in the mitochondrial membrane by phosphatidylserine decarboxylase. Phosphatidylethanolamine funnels into the methylation pathway in which phosphatidylethanolamine N-methyltransferase (PEMT) then catalyzes three sequential N-methylation steps to convert phosphatidylethanolamine to phosphatidylcholine. PEMT uses S-adenosyl-L-methionine as a methyl donor.

Proteins
Phosphatidylethanolamine N-methyltransferase (PEMT, Q9UBM1); Phosphatidylserine decarboxylase proenzyme (PISD, Q9UG56); Ethanolamine-phosphate cytidylyltransferase (PCYT2, Q99447); Choline/ethanolaminephosphotransferase 1 (CEPT1, Q9Y6K0); Choline kinase alpha (CHKA, P35790); Choline-phosphate cytidylyltransferase A (PCYT1A, P49585)

Metabolites
Adenosine diphosphate; Adenosine triphosphate; CDP-Choline; CDP-Ethanolamine; Carbon dioxide; Choline; Cytidine monophosphate; Cytidine triphosphate; DG(22:6(4Z,7Z,10Z,13Z,16Z,19Z)/14:0/0:0); Ethanolamine; Hydrogen Ion; O-Phosphoethanolamine; PC(22:6(4Z,7Z,10Z,13Z,16Z,19Z)/14:0); PE(22:6(4Z,7Z,10Z,13Z,16Z,19Z)/14:0); PE-NMe(22:6(4Z,7Z,10Z,13Z,16Z,19Z)/14:0); PE-NMe2(22:6(4Z,7Z,10Z,13Z,16Z,19Z)/14:0); PS(22:6(4Z,7Z,10Z,13Z,16Z,19Z)/14:0); Phosphorylcholine; Pyrophosphate; S-Adenosylhomocysteine; S-Adenosylmethionine

Reactions and transport
1. PS(22:6(4Z,7Z,10Z,13Z,16Z,19Z)/14:0) => Carbon dioxide + PE(22:6(4Z,7Z,10Z,13Z,16Z,19Z)/14:0); catalyst: Phosphatidylserine decarboxylase proenzyme (PISD)
2. PE(22:6(4Z,7Z,10Z,13Z,16Z,19Z)/14:0) + S-Adenosylmethionine => S-Adenosylhomocysteine + PE-NMe(22:6(4Z,7Z,10Z,13Z,16Z,19Z)/14:0); catalyst: Phosphatidylethanolamine N-methyltransferase (PEMT)
3. S-Adenosylmethionine + PE-NMe(22:6(4Z,7Z,10Z,13Z,16Z,19Z)/14:0) => S-Adenosylhomocysteine + PE-NMe2(22:6(4Z,7Z,10Z,13Z,16Z,19Z)/14:0); catalyst: Phosphatidylethanolamine N-methyltransferase (PEMT); EC 2.1.1.71
4. PE-NMe2(22:6(4Z,7Z,10Z,13Z,16Z,19Z)/14:0) + S-Adenosylmethionine => S-Adenosylhomocysteine + PC(22:6(4Z,7Z,10Z,13Z,16Z,19Z)/14:0); catalyst: Phosphatidylethanolamine N-methyltransferase (PEMT); EC 2.1.1.71
5. Ethanolamine + Adenosine triphosphate => Adenosine diphosphate + Hydrogen Ion + O-Phosphoethanolamine; catalyst: Choline kinase alpha (CHKA); EC 2.7.1.82
6. Cytidine triphosphate + O-Phosphoethanolamine => CDP-Ethanolamine + Pyrophosphate; catalyst: Ethanolamine-phosphate cytidylyltransferase (PCYT2); EC 2.7.7.14
7. CDP-Ethanolamine + DG(22:6(4Z,7Z,10Z,13Z,16Z,19Z)/14:0/0:0) => Cytidine monophosphate + PE(22:6(4Z,7Z,10Z,13Z,16Z,19Z)/14:0); catalyst: Choline/ethanolaminephosphotransferase 1 (CEPT1)
8. Choline + Adenosine triphosphate => Adenosine diphosphate + Phosphorylcholine; catalyst: Choline kinase alpha (CHKA)
9. Cytidine triphosphate + Phosphorylcholine => CDP-Choline + Pyrophosphate; catalyst: Choline-phosphate cytidylyltransferase A (PCYT1A); EC 2.7.7.15
10. DG(22:6(4Z,7Z,10Z,13Z,16Z,19Z)/14:0/0:0) + CDP-Choline => Cytidine monophosphate + PC(22:6(4Z,7Z,10Z,13Z,16Z,19Z)/14:0) + Hydrogen Ion; catalyst: Choline/ethanolaminephosphotransferase 1 (CEPT1)

References
PMID 19915674, PMID 22791820, PMID 10893425, PMID 24387990, PMID 24387991, PMID 7918629, PMID 9083101, PMID 14702039